A KEGG organism pathway
Organism: Flavobacterium psychrophilum JIP02/86 (Prokaryotes > Bacteria > Bacteroidota > Flavobacterium)
The steps and any description are KEGG's general ones. This genome's genes are matched to them by orthology.

Reaction sequence 1 (genes listed for only part of it)
1) Acetyl-CoA + Oxaloacetate <=> Citrate. Citrate + CoA <=> Acetyl-CoA + H2O + Oxaloacetate (R00351, EC 2.3.3.1). Catalysed by citrate synthase: gltA (FP1308).
2) Citrate <=> cis-Aconitate. Citrate <=> cis-Aconitate + H2O (R01325, EC 4.2.1.3). Catalysed by aconitate hydratase: acnA (FP1164).
3) cis-Aconitate <=> Isocitrate. Isocitrate <=> cis-Aconitate + H2O (R01900, EC 4.2.1.3). Catalysed by aconitate hydratase: acnA.
4) Isocitrate => Glyoxylate. Reaction R00479. No gene is listed for this step.
5) Acetyl-CoA + Glyoxylate => (S)-Malate. Reaction R00472 or R00473 then R10612. No gene is listed for this step.
6) (S)-Malate <=> Oxaloacetate. (S)-Malate + NAD+ <=> Oxaloacetate + NADH + H+ (R00342, EC 1.1.1.37). Catalysed by malate dehydrogenase: mdh (FP0528).

Reaction sequence 2 (genes listed for only part of it)
1) Propanoyl-CoA => (S)-Methylmalonyl-CoA. Reaction R01859. No gene is listed for this step.
2) (S)-Methylmalonyl-CoA => (R)-Methylmalonyl-CoA. (R)-Methylmalonyl-CoA <=> (S)-Methylmalonyl-CoA (R02765, EC 5.1.99.1). Catalysed by methylmalonyl-CoA/ethylmalonyl-CoA epimerase: FP0237.
3) (R)-Methylmalonyl-CoA <=> Succinyl-CoA (R00833, EC 5.4.99.2). Catalysed by methylmalonyl-CoA mutase: mutB (FP1123), mutA (FP1121).

Further reactions
Acetyl-CoA => Acetoacetyl-CoA. 2 Acetyl-CoA <=> CoA + Acetoacetyl-CoA (R00238, EC 2.3.1.9). Catalysed by acetyl-CoA C-acetyltransferase: FP0770, FP1586.
(2S)-Ethylmalonyl-CoA <=> (2R)-Ethylmalonyl-CoA (R09979, EC 5.1.99.1). Catalysed by methylmalonyl-CoA/ethylmalonyl-CoA epimerase: FP0237.
Glycine => L-Serine. 5,10-Methylenetetrahydrofolate + Glycine + H2O <=> Tetrahydrofolate + L-Serine (R00945, EC 2.1.2.1). Catalysed by glycine hydroxymethyltransferase: glyA (FP0681).
Glycine => Ammonia. Glycine + Tetrahydrofolate + NAD+ <=> 5,10-Methylenetetrahydrofolate + Ammonia + CO2 + NADH + H+ (R01221, EC 1.4.1.27). Catalysed by glycine cleavage system P protein (glycine dehydrogenase): gcvP (FP1372); dihydrolipoyl dehydrogenase: lpdA2 (FP0706), lpdA1 (FP1735); glycine cleavage system T protein (aminomethyltransferase): gcvT (FP0836); glycine cleavage system H protein: gcvH (FP2120).
L-Glutamate => L-Glutamine. ATP + L-Glutamate + Ammonia <=> ADP + Orthophosphate + L-Glutamine (R00253, EC 6.3.1.2). Catalysed by glutamine synthetase: glnA (FP0545).
Acetate => Acetyl-CoA. ATP + Acetate + CoA <=> AMP + Diphosphate + Acetyl-CoA (R00235, EC 6.2.1.1). Catalysed by acetyl-CoA synthetase: acsA (FP0942).

This pathway is Glyoxylate and dicarboxylate metabolism - Flavobacterium psychrophilum JIP02/86.
KEGG pathway fps00630
Class: Metabolism > Carbohydrate metabolism

Modules complete in this genome
Glycine cleavage system (M00621)
